BL (cumbof/muODE): hydrogen to fumarate electron transfer
Organism: an organism or community that the file does not name
7 reactions and 2 genes.

1. fumarate reductase, EC 1.3.5.1
   Fumarate + Menaquinol 8 -> Succinate + Menaquinone 8  (cytosol)
   Genes: CP001095_1_1756 or CP001095_1_911

2. fumarate reductase complex (i.e. FRD, involved in anaerobic respiration, repressed in aerobic respiration), EC 1.3.5.1
   Succinate + Ubiquinone-8 -> Fumarate + Ubiquinol-8  (cytosol)
   Genes: CP001095_1_1756 or CP001095_1_911

3. fumarate reductase, EC 1.3.5.1
   Fumarate + 2-Demethylmenaquinol 8 -> Succinate + 2-Demethylmenaquinone 8  (cytosol)
   Genes: CP001095_1_1756 or CP001095_1_911

4. Succinic dehydrogenase, EC 1.3.5.1
   Succinate + Ubiquinone-6 -> Fumarate + Ubiquinol-6  (cytosol)
   Genes: CP001095_1_1756 or CP001095_1_911

5. fumarate reductase, EC 1.3.5.1
   Fumarate + Menaquinol6 -> Succinate + Menaquinone6  (cytosol)
   Genes: CP001095_1_1756 or CP001095_1_911

6. succinate dehydrogenase (menaquinol 7:0 proton), EC 1.3.5.1
   Fumarate [cytosol] + mql7 [extracellular space] <-> Succinate [cytosol] + Menaquinone 7 [extracellular space]
   Genes: CP001095_1_1756 or CP001095_1_911

7. succinate dehydrogenase (methylmenaquinol 7: 0proton), EC 1.3.5.1
   Fumarate [cytosol] + methymenaquinol 7 [extracellular space] -> Succinate [cytosol] + methylmenaquinone 7 [extracellular space]
   Genes: CP001095_1_1756 or CP001095_1_911

Genes: CP001095_1_1756, CP001095_1_911